Nitrogen metabolism in Kangiella koreensis (strain DSM 16069 / KCTC 12182 / SW-125)
Subsystem of Path2Models BMID000000140461, a genome-scale metabolic model of Kangiella koreensis (strain DSM 16069 / KCTC 12182 / SW-125). It holds 22 reactions and 27 genes.
The model assigns no subsystems; reactions are grouped by the KEGG pathway of their KEGG reaction, so a group may be only a fragment of its pathway. Arrows are two-way because the pipeline did not curate directions.

1. L-Glutamate:ammonia ligase (ADP-forming) (MNXR32767_i), EC 6.3.1.2
   H(+) + L-glutamine zwitterion + ADP + phosphate ⇌ NH4(+) + ATP + L-glutamate  (intracellular)
   Genes: Kkor_2288 or Kkor_0679 or MetaCyc_GHCO_2337_MONOMER
   KEGG R00253

2. L-glutamate:NAD+ oxidoreductase (deaminating) (MNXR32818_i), EC 1.4.1.2, 1.4.1.3, 1.4.1.4
   H2O + NAD(+) + L-glutamate ⇌ H(+) + NADH(2-) + NH4(+) + 2-oxoglutarate  (intracellular)
   Genes: Kkor_1988 or Kkor_2077 or Kkor_0910 or MetaCyc_GHCO_2035_MONOMER
   KEGG R00243

3. L-Glutamate:NADP+ oxidoreductase (deaminating) (MNXR33333_i), EC 1.4.1.13, 1.4.1.2, 1.4.1.3, 1.4.1.4
   H2O + NADP(+) + L-glutamate ⇌ H(+) + NH4(+) + 2-oxoglutarate + NADPH  (intracellular)
   Genes: Kkor_2077 or Kkor_0910 or Kkor_1988
   KEGG R00248

4. L-glutamate:NAD+ oxidoreductase (transaminating) (MNXR31608_i), EC 1.4.1.14
   H(+) + NADH(2-) + 2-oxoglutarate + L-glutamine zwitterion ⇌ NAD(+) + 2 L-glutamate  (intracellular)
   Genes: Kkor_0910 or Kkor_1988 or Kkor_2077 or Kkor_2050
   KEGG R00093

5. L-Glutamate:NADP+ oxidoreductase (transaminating) (MNXR31609_i), EC 1.4.1.13
   H(+) + 2-oxoglutarate + L-glutamine zwitterion + NADPH ⇌ NADP(+) + 2 L-glutamate  (intracellular)
   Genes: Kkor_0910 or Kkor_1988 or Kkor_2077 or Kkor_2050
   KEGG R00114

6. L-glutamate:ferredoxin oxidoreductase (transaminating) (MNXR35431_i), EC 1.4.7.1
   2 H(+) + 2 reduced ferredoxin + 2-oxoglutarate + L-glutamine zwitterion ⇌ 2 oxidized ferredoxin + 2 L-glutamate  (intracellular)
   Genes: MetaCyc_GHCO_2493_MONOMER
   KEGG R00021

7. nitrite:ferredoxin oxidoreductase (MNXR7602_i), EC 1.7.7.2
   nitrite + 2 oxidized ferredoxin + H2O ⇌ 2 reduced ferredoxin + nitrate  (intracellular)
   Genes: Kkor_1340 or Kkor_1341 or Kkor_1342 or Kkor_1343 or MetaCyc_GHCO_1369_MONOMER or MetaCyc_GHCO_1370_MONOMER
   KEGG R00791

8. nitrite:acceptor oxidoreductase (MNXR56726_i), EC 1.7.99.4
   nitrite + H2O + an oxidized electron acceptor ⇌ nitrate + AH2  (intracellular)
   Genes: Kkor_1340 or Kkor_1341 or Kkor_1342 or Kkor_1343 or MetaCyc_GHCO_1369_MONOMER or MetaCyc_GHCO_1370_MONOMER or MetaCyc_GHCO_1367_MONOMER
   KEGG R00798

9. nitrite:NAD+ oxidoreductase (MNXR10236_i), EC 1.17.3.2, 1.7.1.1, 1.7.1.2
   H(+) + NADH(2-) + nitrate ⇌ nitrite + H2O + NAD(+)  (intracellular)
   Genes: Kkor_1340 or Kkor_1341 or Kkor_1342 or Kkor_1343 or MetaCyc_GHCO_1369_MONOMER or MetaCyc_GHCO_1370_MONOMER
   KEGG R00794

10. ammonia:NAD+ oxidoreductase (MNXR7368_i), EC 1.7.1.10, 1.7.99.1
   2 H(+) + NADH(2-) + hydroxylamine ⇌ NH4(+) + H2O + NAD(+)  (intracellular)
   Genes: Kkor_2088
   KEGG R00143

11. nitrous-oxide:NAD+ oxidoreductase (MNXR3817_i), EC 1.7.1.14, 1.7.2.5, 1.7.99.7
   H2O + dinitrogen oxide + NAD(+) ⇌ H(+) + NADH(2-) + 2 nitric oxide  (intracellular)
   Genes: Kkor_2038
   KEGG R02492

12. nitric-oxide:ferricytochrome-c oxidoreductase (MNXR14661_i), EC 1.7.2.1
   H2O + nitric oxide + ferricytochrome c ⇌ H(+) + nitrite + ferrocytochrome c  (intracellular)
   Genes: Kkor_2024 or Kkor_2088
   KEGG R00783

13. nitrous-oxide:ferricytochrome-c oxidoreductase (MNXR14561_i), EC 1.7.2.5
   H2O + 2 ferricytochrome c + dinitrogen oxide ⇌ 2 H(+) + 2 nitric oxide + 2 ferrocytochrome c  (intracellular)
   Genes: Kkor_2038
   KEGG R00294

14. nitric-oxide:oxidized azurin oxidoreductase (MNXR59187_i), EC 1.7.2.1
   H2O + nitric oxide + an oxidized azurin ⇌ H(+) + nitrite + a reduced azurin  (intracellular)
   Genes: Kkor_2024 or Kkor_2088
   KEGG R00785

15. nitrite:NADP+ oxidoreductase (MNXR6576_i), EC 1.7.1.1, 1.7.1.2, 1.7.1.3
   H(+) + nitrate + NADPH ⇌ nitrite + H2O + NADP(+)  (intracellular)
   Genes: Kkor_1340 or Kkor_1341 or Kkor_1342 or Kkor_1343 or MetaCyc_GHCO_1369_MONOMER or MetaCyc_GHCO_1370_MONOMER
   KEGG R00796

16. nitrous-oxide:NADP+ oxidoreductase (MNXR9366_i), EC 1.7.1.14, 1.7.2.5
   H2O + NADP(+) + dinitrogen oxide ⇌ H(+) + 2 nitric oxide + NADPH  (intracellular)
   Genes: Kkor_2038 or MetaCyc_GHCO_2086_MONOMER
   KEGG R09446

17. R09808 (MNXR19022_i), EC 1.7.1.14
   dinitrogen oxide + dinitrogen ⇌ hydrogen azide + nitric oxide  (intracellular)
   Genes: Kkor_2038
   KEGG R09808

18. R09809 (MNXR19023_i), EC 1.7.1.14
   H2O + dinitrogen oxide ⇌ NH4(+) + nitric oxide  (intracellular)
   Genes: Kkor_2038
   KEGG R09809

19. Nitrile aminohydrolase (MNXR14622_i), EC 3.5.5.1, 3.5.5.2, 3.5.5.5, 3.5.5.7
   2 H2O + a nitrile ⇌ NH4(+) + fatty acid anion  (intracellular)
   Genes: Kkor_0639 or MetaCyc_GHCO_653_MONOMER
   KEGG R00540

20. Nitrite reductase (NAD(P)H) (MNXR55794_i), EC 1.7.1.4
   5 H(+) + nitrite + 3 NADPH ⇌ NH4(+) + 2 H2O + 3 NADP(+)  (intracellular)
   KEGG R00789

21. Carbon-dioxide:ammonia ligase (ADP-forming,carbamate-phosphorylating) (MNXR6370_i), EC 6.3.4.16
   3 H(+) + carbamoyl phosphate(2-) + 2 ADP + phosphate ⇌ CO(2) + NH4(+) + H2O + 2 ATP  (intracellular)
   Genes: MetaCyc_GHCO_2435_MONOMER or MetaCyc_GHCO_2436_MONOMER
   KEGG R00149

22. carbonate hydro-lyase (carbon-dioxide-forming) (MNXR2856_i), EC 1.6.5.4, 4.2.1.1
   H(+) + bicarbonate ⇌ CO(2) + H2O  (intracellular)
   Genes: Kkor_0271 or MetaCyc_GHCO_272_MONOMER or MetaCyc_GHCO_1266_MONOMER
   KEGG R00132, R10092